# Metabolic pathways - Alteromonas ulvae (part 3 of 7)
KEGG pathway auv01100
Organism: Alteromonas ulvae (Prokaryotes > Bacteria > other Gammaproteobacteria > Alteromonas)
Genes are placed on KEGG's reference pathway by orthology. The organism may not use every step.
Only part of this genome's gene assignments is listed here.

Lycopene biosynthesis, geranylgeranyl-PP => lycopene (module M00097, complete in this genome)
10. all-trans-Phytofluene <=> all-trans-zeta-Carotene. all-trans-Phytofluene + Acceptor <=> all-trans-zeta-Carotene + Reduced acceptor (R04787, EC 1.3.99.28, 1.3.99.29, 1.3.99.31). Catalysed by phytoene desaturase: crtI.
11. all-trans-zeta-Carotene <=> all-trans-Neurosporene. all-trans-zeta-Carotene + Reduced acceptor + Oxygen <=> all-trans-Neurosporene + 2 H2O + Acceptor (R04798, EC 1.3.99.26, 1.3.99.28, 1.3.99.31). Catalysed by phytoene desaturase: crtI.
12. all-trans-Neurosporene <=> Lycopene. all-trans-Neurosporene + Reduced acceptor + Oxygen <=> Lycopene + Acceptor + 2 H2O (R04800, EC 1.3.99.26, 1.3.99.31). Catalysed by phytoene desaturase: crtI.

Guanine ribonucleotide biosynthesis, IMP => GDP,GTP (module M00050, complete in this genome)
1. IMP <=> Xanthosine 5'-phosphate. IMP + NAD+ + H2O <=> Xanthosine 5'-phosphate + NADH + H+ (R01130, EC 1.1.1.205). Catalysed by IMP dehydrogenase: guaB (ACOJR9_13110).
2. Xanthosine 5'-phosphate <=> GMP. ATP + Xanthosine 5'-phosphate + Ammonia <=> AMP + Diphosphate + GMP (R01230, EC 6.3.5.2). Catalysed by GMP synthase (glutamine-hydrolysing): guaA (ACOJR9_13105). Alternatively: ATP + Xanthosine 5'-phosphate + L-Glutamine + H2O <=> AMP + Diphosphate + GMP + L-Glutamate (R01231, EC 6.3.5.2). Catalysed by GMP synthase (glutamine-hydrolysing): guaA.
3. GMP <=> GDP. ATP + GMP <=> ADP + GDP (R00332, EC 2.7.4.8). Catalysed by guanylate kinase: gmk (ACOJR9_01030).
4. GDP <=> GTP. ATP + GDP <=> ADP + GTP (R00330, EC 2.7.4.6). Catalysed by nucleoside-diphosphate kinase: ndk.

Pyrimidine ribonucleotide biosynthesis, UMP => UDP/UTP,CDP/CTP (module M00052, complete in this genome)
1. UMP <=> UDP. ATP + UMP <=> ADP + UDP (R00158, EC 2.7.4.22). Catalysed by uridylate kinase: pyrH (ACOJR9_04800).
2. UDP <=> UTP. ATP + UDP <=> ADP + UTP (R00156, EC 2.7.4.6). Catalysed by nucleoside-diphosphate kinase: ndk.
3. UTP <=> CTP. ATP + UTP + Ammonia <=> ADP + Orthophosphate + CTP (R00571, EC 6.3.4.2). Catalysed by CTP synthase: ACOJR9_04540. Alternatively: ATP + UTP + L-Glutamine + H2O <=> ADP + Orthophosphate + CTP + L-Glutamate (R00573, EC 6.3.4.2). Catalysed by CTP synthase: ACOJR9_04540.
4. CTP <=> CDP. ATP + CDP <=> ADP + CTP (R00570, EC 2.7.4.6). Catalysed by nucleoside-diphosphate kinase: ndk.

NAD biosynthesis, aspartate => quinolinate => NAD (module M00115, complete in this genome)
1. L-Aspartate <=> Iminoaspartate. L-Aspartate + Oxygen <=> Iminoaspartate + Hydrogen peroxide (R00481, EC 1.4.3.16). Catalysed by L-aspartate oxidase: nadB (ACOJR9_12845).
2. Iminoaspartate <=> Quinolinate. Quinolinate + 2 H2O + Orthophosphate <=> Iminoaspartate + Glycerone phosphate (R04292, EC 2.5.1.72). Catalysed by quinolinate synthase: nadA (ACOJR9_06270).
3. Quinolinate <=> Nicotinate D-ribonucleotide. Nicotinate D-ribonucleotide + Diphosphate + CO2 <=> Quinolinate + 5-Phospho-alpha-D-ribose 1-diphosphate (R03348, EC 2.4.2.19). Catalysed by nicotinate-nucleotide pyrophosphorylase (carboxylating): nadC (ACOJR9_14460).
4. Nicotinate D-ribonucleotide <=> Deamino-NAD+. ATP + Nicotinate D-ribonucleotide <=> Diphosphate + Deamino-NAD+ (R03005, EC 2.7.7.18). Catalysed by nicotinate-nucleotide adenylyltransferase: nadD (ACOJR9_10610).
5. Deamino-NAD+ <=> NAD+. ATP + Deamino-NAD+ + Ammonia <=> AMP + Diphosphate + NAD+ (R00189, EC 6.3.1.5). Catalysed by NAD+ synthase: nadE (ACOJR9_12880).

Coenzyme A biosynthesis, pantothenate => CoA (module M00120, complete in this genome)
1. Pantothenate <=> D-4'-Phosphopantothenate. ATP + Pantothenate <=> ADP + D-4'-Phosphopantothenate (R03018, EC 2.7.1.33). Catalysed by type III pantothenate kinase: ACOJR9_16345.
2. D-4'-Phosphopantothenate <=> (R)-4'-Phosphopantothenoyl-L-cysteine. CTP + D-4'-Phosphopantothenate + L-Cysteine <=> CMP + Diphosphate + (R)-4'-Phosphopantothenoyl-L-cysteine (R04231, EC 6.3.2.5). Catalysed by phosphopantothenoylcysteine decarboxylase / phosphopantothenate---cysteine ligase: coaBC (ACOJR9_00325).
3. (R)-4'-Phosphopantothenoyl-L-cysteine <=> Pantetheine 4'-phosphate. (R)-4'-Phosphopantothenoyl-L-cysteine <=> Pantetheine 4'-phosphate + CO2 (R03269, EC 4.1.1.36). Catalysed by phosphopantothenoylcysteine decarboxylase / phosphopantothenate---cysteine ligase: coaBC.
4. Pantetheine 4'-phosphate <=> Dephospho-CoA. ATP + Pantetheine 4'-phosphate <=> Diphosphate + Dephospho-CoA (R03035, EC 2.7.7.3). Catalysed by pantetheine-phosphate adenylyltransferase: coaD (ACOJR9_00390).
5. Dephospho-CoA <=> CoA. ATP + Dephospho-CoA <=> ADP + CoA (R00130, EC 2.7.1.24). Catalysed by dephospho-CoA kinase: coaE (ACOJR9_14480).

Biotin biosynthesis, pimeloyl-ACP/CoA => biotin (module M00123, complete in this genome)
1. Pimeloyl-[acyl-carrier protein] <=> 8-Amino-7-oxononanoate. Pimeloyl-[acyl-carrier protein] + L-Alanine <=> 8-Amino-7-oxononanoate + Acyl-carrier protein + CO2 (R10124, EC 2.3.1.47). Catalysed by 8-amino-7-oxononanoate synthase: ACOJR9_06625.
2. New starting compound: Pimeloyl-CoA <=> 8-Amino-7-oxononanoate. Pimeloyl-CoA + L-Alanine <=> 8-Amino-7-oxononanoate + CoA + CO2 (R03210, EC 2.3.1.47). Catalysed by 8-amino-7-oxononanoate synthase: ACOJR9_06625.
3. 8-Amino-7-oxononanoate <=> 7,8-Diaminononanoate. S-Adenosyl-L-methionine + 8-Amino-7-oxononanoate <=> S-Adenosyl-4-methylthio-2-oxobutanoate + 7,8-Diaminononanoate (R03231, EC 2.6.1.62). Catalysed by adenosylmethionine---8-amino-7-oxononanoate aminotransferase: bioA (ACOJR9_06615).
4. 7,8-Diaminononanoate <=> Dethiobiotin. ATP + 7,8-Diaminononanoate + CO2 <=> ADP + Orthophosphate + Dethiobiotin (R03182, EC 6.3.3.3). Catalysed by dethiobiotin synthetase: bioD (ACOJR9_06635).
5. Dethiobiotin <=> Biotin. Dethiobiotin + Sulfur donor + 2 S-Adenosyl-L-methionine + 2 e- + 2 H+ <=> Biotin + 2 L-Methionine + 2 5'-Deoxyadenosine (R01078, EC 2.8.1.6). Catalysed by biotin synthase: bioB (ACOJR9_06620).

Molybdenum cofactor biosynthesis, GTP => molybdenum cofactor (module M00880, complete in this genome)
1. GTP <=> (8S)-3',8-Cyclo-7,8-dihydroguanosine 5'-triphosphate. GTP + S-Adenosyl-L-methionine + Reduced acceptor <=> (8S)-3',8-Cyclo-7,8-dihydroguanosine 5'-triphosphate + 5'-Deoxyadenosine + L-Methionine + Acceptor (R09394, EC 4.1.99.22). Catalysed by GTP 3',8-cyclase: moaA (ACOJR9_06680).
2. (8S)-3',8-Cyclo-7,8-dihydroguanosine 5'-triphosphate <=> Precursor Z. (8S)-3',8-Cyclo-7,8-dihydroguanosine 5'-triphosphate + H2O <=> Precursor Z + Diphosphate (R11372, EC 4.6.1.17). Catalysed by cyclic pyranopterin monophosphate synthase: moaC (ACOJR9_11305).
3. Precursor Z <=> Molybdopterin. Precursor Z + 2 Thiocarboxy-[sulfur-carrier protein] <=> Molybdopterin + 2 Sulfur-carrier protein (R09395, EC 2.8.1.12). Catalysed by molybdopterin synthase catalytic subunit: ACOJR9_11295.
4. Molybdopterin <=> Adenylated molybdopterin. ATP + Molybdopterin <=> Diphosphate + Adenylated molybdopterin (R09726, EC 2.7.7.75). Catalysed by molybdopterin adenylyltransferase: moaB (ACOJR9_11310).
5. Adenylated molybdopterin <=> Molybdoenzyme molybdenum cofactor. Adenylated molybdopterin + Molybdate <=> Molybdoenzyme molybdenum cofactor + AMP + H2O (R09735, EC 2.10.1.1). Catalysed by molybdopterin molybdotransferase: ACOJR9_10400.

Adenine ribonucleotide biosynthesis, IMP => ADP,ATP (module M00049, complete in this genome)
1. IMP <=> N6-(1,2-Dicarboxyethyl)-AMP. GTP + IMP + L-Aspartate <=> GDP + Orthophosphate + N6-(1,2-Dicarboxyethyl)-AMP (R01135, EC 6.3.4.4). Catalysed by adenylosuccinate synthase: ACOJR9_02400.
2. N6-(1,2-Dicarboxyethyl)-AMP <=> AMP. N6-(1,2-Dicarboxyethyl)-AMP <=> Fumarate + AMP (R01083, EC 4.3.2.2). Catalysed by adenylosuccinate lyase: purB.
3. AMP <=> ADP. ATP + AMP <=> 2 ADP (R00127, EC 2.7.4.3). Catalysed by adenylate kinase: adk (ACOJR9_12520).
4. ADP <=> ATP. ATP + NDP <=> ADP + Nucleoside triphosphate (R00331, EC 2.7.4.6). Catalysed by nucleoside-diphosphate kinase: ndk.

CMP-KDO biosynthesis, ribulose-5P => CMP-KDO (module M00063, complete in this genome)
1. D-Ribulose 5-phosphate <=> D-Arabinose 5-phosphate. D-Arabinose 5-phosphate <=> D-Ribulose 5-phosphate (R01530, EC 5.3.1.13). Catalysed by arabinose-5-phosphate isomerase: ACOJR9_03800.
2. D-Arabinose 5-phosphate <=> 3-Deoxy-D-manno-octulosonate 8-phosphate. 3-Deoxy-D-manno-octulosonate 8-phosphate + Orthophosphate <=> Phosphoenolpyruvate + D-Arabinose 5-phosphate + H2O (R03254, EC 2.5.1.55). Catalysed by 2-dehydro-3-deoxyphosphooctonate aldolase (KDO 8-P synthase): kdsA (ACOJR9_07465).
3. 3-Deoxy-D-manno-octulosonate 8-phosphate <=> 3-Deoxy-D-manno-octulosonate. 3-Deoxy-D-manno-octulosonate 8-phosphate + H2O <=> 3-Deoxy-D-manno-octulosonate + Orthophosphate (R03350, EC 3.1.3.45). Catalysed by 3-deoxy-D-manno-octulosonate 8-phosphate phosphatase (KDO 8-P phosphatase): kdsC (ACOJR9_03795).
4. 3-Deoxy-D-manno-octulosonate <=> CMP-3-deoxy-D-manno-octulosonate. CTP + 3-Deoxy-D-manno-octulosonate <=> Diphosphate + CMP-3-deoxy-D-manno-octulosonate (R03351, EC 2.7.7.38). Catalysed by 3-deoxy-manno-octulosonate cytidylyltransferase (CMP-KDO synthetase): kdsB (ACOJR9_09295).

Entner-Doudoroff pathway, glucose-6P => glyceraldehyde-3P + pyruvate (module M00008, complete in this genome)
1. beta-D-Glucose 6-phosphate <=> D-Glucono-1,5-lactone 6-phosphate. Reaction R02736 (zwf), as in step 1 of module M00004.
2. D-Glucono-1,5-lactone 6-phosphate <=> 6-Phospho-D-gluconate. Reaction R02035 (pgl), as in step 2 of module M00004.
3. 6-Phospho-D-gluconate <=> 2-Dehydro-3-deoxy-6-phospho-D-gluconate. 6-Phospho-D-gluconate <=> 2-Dehydro-3-deoxy-6-phospho-D-gluconate + H2O (R02036, EC 4.2.1.12). Catalysed by phosphogluconate dehydratase: edd (ACOJR9_11655).
4. 2-Dehydro-3-deoxy-6-phospho-D-gluconate <=> D-Glyceraldehyde 3-phosphate + Pyruvate (R05605, EC 4.1.2.14). Catalysed by 2-dehydro-3-deoxyphosphogluconate aldolase / (4S)-4-hydroxy-2-oxoglutarate aldolase: ACOJR9_11645.

Assimilatory sulfate reduction, sulfate => H2S (module M00176, complete in this genome)
1. Sulfate <=> Adenylyl sulfate. ATP + Sulfate <=> Diphosphate + Adenylyl sulfate (R00529, EC 2.7.7.4). Catalysed by sulfate adenylyltransferase subunit 1: cysN (ACOJR9_05915); sulfate adenylyltransferase subunit 2: cysD (ACOJR9_05930).
2. Adenylyl sulfate <=> 3'-Phosphoadenylyl sulfate. ATP + Adenylyl sulfate <=> ADP + 3'-Phosphoadenylyl sulfate (R00509, EC 2.7.1.25). Catalysed by adenylylsulfate kinase: cysC (ACOJR9_05925).
3. 3'-Phosphoadenylyl sulfate <=> Sulfite. Thioredoxin + 3'-Phosphoadenylyl sulfate <=> Thioredoxin disulfide + Sulfite + Adenosine 3',5'-bisphosphate (R02021, EC 1.8.4.8). Catalysed by phosphoadenosine phosphosulfate reductase: ACOJR9_15815.
4. Sulfite <=> Hydrogen sulfide. Hydrogen sulfide + 3 NADP+ + 3 H2O <=> Sulfite + 3 NADPH + 3 H+ (R00858, EC 1.8.1.2). Catalysed by sulfite reductase (NADPH) flavoprotein alpha-component: ACOJR9_15825; sulfite reductase (NADPH) hemoprotein beta-component: cysI (ACOJR9_15820).

Glycine cleavage system (module M00621, complete in this genome)
1. Glycine + Lipoylprotein <=> [Protein]-S8-aminomethyldihydrolipoyllysine + CO2 (R03425, EC 1.4.4.2). Catalysed by glycine cleavage system P protein (glycine dehydrogenase): gcvP (ACOJR9_14260).
2. [Protein]-S8-aminomethyldihydrolipoyllysine + Tetrahydrofolate <=> Dihydrolipoylprotein + 5,10-Methylenetetrahydrofolate + Ammonia (R04125, EC 2.1.2.10). Catalysed by glycine cleavage system T protein (aminomethyltransferase): gcvT (ACOJR9_14270).
3. Dihydrolipoylprotein <=> Lipoylprotein. Dihydrolipoylprotein + NAD+ <=> Lipoylprotein + NADH + H+ (R03815, EC 1.8.1.4). Catalysed by dihydrolipoyl dehydrogenase: lpdA.
4. From the substrate of step 2: Glycine + Tetrahydrofolate <=> Ammonia + 5,10-Methylenetetrahydrofolate. Glycine + Tetrahydrofolate + NAD+ <=> 5,10-Methylenetetrahydrofolate + Ammonia + CO2 + NADH + H+ (R01221, EC 1.4.1.27). Catalysed by glycine cleavage system P protein (glycine dehydrogenase): gcvP; dihydrolipoyl dehydrogenase: lpdA; glycine cleavage system T protein (aminomethyltransferase): gcvT; glycine cleavage system H protein: gcvH (ACOJR9_14265).

Galactose degradation, Leloir pathway, galactose => alpha-D-glucose-1P (module M00632, complete in this genome)
1. D-Galactose <=> alpha-D-Galactose (R10619, EC 5.1.3.3). Catalysed by aldose 1-epimerase: ACOJR9_01460.
2. alpha-D-Galactose <=> alpha-D-Galactose 1-phosphate. ATP + alpha-D-Galactose <=> ADP + alpha-D-Galactose 1-phosphate (R01092, EC 2.7.1.6). Catalysed by galactokinase: galK (ACOJR9_01470).
3. alpha-D-Galactose 1-phosphate + UDP-glucose <=> UDP-alpha-D-galactose + D-Glucose 1-phosphate. UDP-glucose + alpha-D-Galactose 1-phosphate <=> D-Glucose 1-phosphate + UDP-alpha-D-galactose (R00955, EC 2.7.7.12). Catalysed by UDPglucose--hexose-1-phosphate uridylyltransferase: ACOJR9_01465.
4. UDP-alpha-D-galactose <=> UDP-glucose. UDP-glucose <=> UDP-alpha-D-galactose (R00291, EC 5.1.3.2). Catalysed by UDP-glucose 4-epimerase: galE (ACOJR9_04630).

Leucine biosynthesis, 2-oxoisovalerate => 2-oxoisocaproate (module M00432, complete in this genome)
1. 3-Methyl-2-oxobutanoic acid + Acetyl-CoA <=> alpha-Isopropylmalate. alpha-Isopropylmalate + CoA <=> Acetyl-CoA + 3-Methyl-2-oxobutanoic acid + H2O (R01213, EC 2.3.3.13). Catalysed by 2-isopropylmalate synthase: leuA (ACOJR9_04525).
2. alpha-Isopropylmalate => (2R,3S)-3-Isopropylmalate. alpha-Isopropylmalate <=> 2-Isopropylmaleate + H2O (R03968, EC 4.2.1.33). Catalysed by 3-isopropylmalate/(R)-2-methylmalate dehydratase large subunit: leuC (ACOJR9_04515); 3-isopropylmalate/(R)-2-methylmalate dehydratase small subunit: leuD (ACOJR9_04510). Then: (2R,3S)-3-Isopropylmalate <=> 2-Isopropylmaleate + H2O (R04001, EC 4.2.1.33). Catalysed by 3-isopropylmalate/(R)-2-methylmalate dehydratase large subunit: leuC; 3-isopropylmalate/(R)-2-methylmalate dehydratase small subunit: leuD.
3. (2R,3S)-3-Isopropylmalate <=> 4-Methyl-2-oxopentanoate. (2R,3S)-3-Isopropylmalate + NAD+ <=> (2S)-2-Isopropyl-3-oxosuccinate + NADH + H+ (R04426, EC 1.1.1.85). Catalysed by 3-isopropylmalate dehydrogenase: leuB (ACOJR9_04520). Then: 4-Methyl-2-oxopentanoate + CO2 <=> (2S)-2-Isopropyl-3-oxosuccinate (R01652). Non-enzymatic.

Fatty acid biosynthesis, initiation (module M00082, complete in this genome)
1. Acetyl-CoA <=> Malonyl-CoA. ATP + Acetyl-CoA + HCO3- <=> ADP + Orthophosphate + Malonyl-CoA (R00742, EC 6.4.1.2). Catalysed by acetyl-CoA carboxylase, biotin carboxylase subunit: accC (ACOJR9_18070); acetyl-CoA carboxylase carboxyl transferase subunit alpha: accA (ACOJR9_04865); acetyl-CoA carboxylase carboxyl transferase subunit beta: accD (ACOJR9_12150); acetyl-CoA carboxylase biotin carboxyl carrier protein: accB (ACOJR9_18065).
2. Malonyl-CoA <=> Malonyl-[acyl-carrier protein]. Malonyl-CoA + Acyl-carrier protein <=> CoA + Malonyl-[acyl-carrier protein] (R01626, EC 2.3.1.39). Catalysed by [acyl-carrier-protein] S-malonyltransferase: fabD (ACOJR9_08520).
3. From the substrate of step 1: Acetyl-CoA <=> Acetyl-[acyl-carrier protein]. Reaction R01624.
4. Acetyl-[acyl-carrier protein] + Malonyl-[acyl-carrier protein] <=> Acetoacetyl-[acp]. Reaction R04355 (fabB, fabF), as in step 1 of module M00083.
* Alternative to steps 3-4: Acetyl-CoA + Malonyl-[acyl-carrier protein] <=> Acetoacetyl-[acp]. Acetyl-CoA + Malonyl-[acyl-carrier protein] <=> Acetoacetyl-[acp] + CoA + CO2 (R10707, EC 2.3.1.180). Catalysed by 3-oxoacyl-[acyl-carrier-protein] synthase III: ACOJR9_08515.

dTDP-L-Rha biosynthesis, Glc-1P => dTDP-L-Rha (module M00793, complete in this genome)
1. D-Glucose 1-phosphate <=> dTDP-glucose. dTTP + D-Glucose 1-phosphate <=> Diphosphate + dTDP-glucose (R02328, EC 2.7.7.24). Catalysed by glucose-1-phosphate thymidylyltransferase: rfbA (ACOJR9_16550).
2. dTDP-glucose <=> dTDP-4-oxo-6-deoxy-D-glucose. dTDP-glucose <=> dTDP-4-oxo-6-deoxy-D-glucose + H2O (R06513, EC 4.2.1.46). Catalysed by dTDP-glucose 4,6-dehydratase: rfbB (ACOJR9_16535).
3. dTDP-4-oxo-6-deoxy-D-glucose <=> dTDP-4-dehydro-beta-L-rhamnose (R06514, EC 5.1.3.13). Catalysed by dTDP-4-dehydrorhamnose 3,5-epimerase: rfbC (ACOJR9_16545).
4. dTDP-4-dehydro-beta-L-rhamnose <=> dTDP-L-rhamnose. dTDP-L-rhamnose + NADP+ <=> dTDP-4-dehydro-beta-L-rhamnose + NADPH + H+ (R02777, EC 1.1.1.133). Catalysed by dTDP-4-dehydrorhamnose reductase: rfbD (ACOJR9_16540).

Glycogen biosynthesis, glucose-1P => glycogen/starch (module M00854, complete in this genome)
1. D-Glucose 1-phosphate <=> UDP-glucose. UTP + D-Glucose 1-phosphate <=> Diphosphate + UDP-glucose (R00289, EC 2.7.7.9). Catalysed by UTP--glucose-1-phosphate uridylyltransferase: galU (ACOJR9_04685).
2. UDP-glucose <=> Amylose. Reaction R00292.
3. From the substrate of step 1: D-Glucose 1-phosphate <=> ADP-glucose. ATP + D-Glucose 1-phosphate <=> Diphosphate + ADP-glucose (R00948, EC 2.7.7.27). Catalysed by glucose-1-phosphate adenylyltransferase: glgC (ACOJR9_08265).
4. ADP-glucose <=> Amylose. ADP-glucose + Amylose <=> ADP + Amylose (R02421, EC 2.4.1.21). Catalysed by starch synthase: glgA (ACOJR9_01610).
5. Amylose <=> Starch (R02110, EC 2.4.1.18). Catalysed by 1,4-alpha-glucan branching enzyme: glgB (ACOJR9_11625).

Lipoic acid biosynthesis, plants and bacteria, octanoyl-ACP => dihydrolipoyl-E2/H (module M00881, complete in this genome)
1. Octanoyl-[acp] <=> [Lipoyl-carrier protein E2]-N6-octanoyl-L-lysine. Octanoyl-[acp] + Lipoyl-carrier protein E2 <=> [Lipoyl-carrier protein E2]-N6-octanoyl-L-lysine + Acyl-carrier protein (R12427, EC 2.3.1.181). Catalysed by lipoyl(octanoyl) transferase: lipB (ACOJR9_10650).
2. [Lipoyl-carrier protein E2]-N6-octanoyl-L-lysine <=> Enzyme N6-(dihydrolipoyl)lysine. [Lipoyl-carrier protein E2]-N6-octanoyl-L-lysine + [Fe-S] cluster scaffold protein carrying a [4Fe-4S]2+ cluster + 2 S-Adenosyl-L-methionine + 2 Reduced [2Fe-2S] ferredoxin + 8 H+ <=> Enzyme N6-(dihydrolipoyl)lysine + [Fe-S] cluster scaffold protein + 2 Hydrogen sulfide + 4 Fe2+ + 2 L-Methionine + 2 5'-Deoxyadenosine + 2 Oxidized [2Fe-2S] ferredoxin (R12423, EC 2.8.1.8). Catalysed by lipoyl synthase: lipA (ACOJR9_10655).
3. From the substrate of step 1: Octanoyl-[acp] <=> [Glycine cleavage system H]-N6-octanoyl-L-lysine. Octanoyl-[acp] + Glycine cleavage system H <=> [Glycine cleavage system H]-N6-octanoyl-L-lysine + Acyl-carrier protein (R12428, EC 2.3.1.181). Catalysed by lipoyl(octanoyl) transferase: lipB.
4. [Glycine cleavage system H]-N6-octanoyl-L-lysine <=> Dihydrolipoylprotein. [Glycine cleavage system H]-N6-octanoyl-L-lysine + [Fe-S] cluster scaffold protein carrying a [4Fe-4S]2+ cluster + 2 S-Adenosyl-L-methionine + 2 Reduced [2Fe-2S] ferredoxin + 8 H+ <=> Dihydrolipoylprotein + [Fe-S] cluster scaffold protein + 2 Hydrogen sulfide + 4 Fe2+ + 2 L-Methionine + 2 5'-Deoxyadenosine + 2 Oxidized [2Fe-2S] ferredoxin (R12424, EC 2.8.1.8). Catalysed by lipoyl synthase: lipA.

Guanine ribonucleotide degradation, GMP => Urate (module M00959, complete in this genome)
1. GMP <=> Guanosine. GMP + H2O <=> Guanosine + Orthophosphate (R01227, EC 3.1.3.-). Catalysed by GMP/IMP 5'-nucleotidase: yrfG (ACOJR9_18350).
2. Guanosine <=> Guanine. Guanosine + Orthophosphate <=> Guanine + alpha-D-Ribose 1-phosphate (R02147, EC 2.4.2.1). Catalysed by purine-nucleoside/S-methyl-5'-thioadenosine phosphorylase / adenosine deaminase: pgeF (ACOJR9_12635); purine/pyrimidine-nucleoside phosphorylase: ACOJR9_05280.
3. Guanine <=> Xanthine. Guanine + H2O <=> Xanthine + Ammonia (R01676, EC 3.5.4.3). Catalysed by guanine deaminase: guaD (ACOJR9_07725).
4. Xanthine <=> Urate. Xanthine + NAD+ + H2O <=> Urate + NADH + H+ (R02103, EC 1.17.1.4). Catalysed by xanthine dehydrogenase small subunit: xdhA (ACOJR9_07750); xanthine dehydrogenase large subunit: xdhB (ACOJR9_07745).

Serine biosynthesis, glycerate-3P => serine (module M00020, complete in this genome)
1. 3-Phospho-D-glycerate <=> 3-Phosphonooxypyruvate. 3-Phospho-D-glycerate + NAD+ <=> 3-Phosphonooxypyruvate + NADH + H+ (R01513, EC 1.1.1.95). Catalysed by D-3-phosphoglycerate dehydrogenase / 2-oxoglutarate reductase: serA (ACOJR9_14380).
2. 3-Phosphonooxypyruvate <=> O-Phospho-L-serine. O-Phospho-L-serine + 2-Oxoglutarate <=> 3-Phosphonooxypyruvate + L-Glutamate (R04173, EC 2.6.1.52). Catalysed by phosphoserine aminotransferase: serC.
3. O-Phospho-L-serine <=> L-Serine. O-Phospho-L-serine + H2O <=> L-Serine + Orthophosphate (R00582, EC 3.1.3.3). Catalysed by phosphoserine phosphatase: serB (ACOJR9_12785).

C10-C20 isoprenoid biosynthesis, bacteria (module M00364, complete in this genome)
1. Dimethylallyl diphosphate + Isopentenyl diphosphate <=> Geranyl diphosphate. Dimethylallyl diphosphate + Isopentenyl diphosphate <=> Diphosphate + Geranyl diphosphate (R01658, EC 2.5.1.1). Catalysed by farnesyl diphosphate synthase: ACOJR9_12705; geranylgeranyl diphosphate synthase, type I: ACOJR9_11765.
2. Geranyl diphosphate + Isopentenyl diphosphate <=> trans,trans-Farnesyl diphosphate. Geranyl diphosphate + Isopentenyl diphosphate <=> Diphosphate + trans,trans-Farnesyl diphosphate (R02003, EC 2.5.1.10). Catalysed by farnesyl diphosphate synthase: ACOJR9_12705; geranylgeranyl diphosphate synthase, type I: ACOJR9_11765.
3. trans,trans-Farnesyl diphosphate + Isopentenyl diphosphate <=> Geranylgeranyl diphosphate. trans,trans-Farnesyl diphosphate + Isopentenyl diphosphate <=> Diphosphate + Geranylgeranyl diphosphate (R02061, EC 2.5.1.29). Catalysed by geranylgeranyl diphosphate synthase, type I: ACOJR9_11765.

Proline biosynthesis, glutamate => proline (module M00015, complete in this genome)
1. L-Glutamate <=> L-Glutamyl 5-phosphate. ATP + L-Glutamate <=> ADP + L-Glutamyl 5-phosphate (R00239, EC 2.7.2.11). Catalysed by glutamate 5-kinase: proB (ACOJR9_10480), proB (ACOJR9_18655).
2. L-Glutamyl 5-phosphate <=> L-Glutamate 5-semialdehyde. L-Glutamate 5-semialdehyde + Orthophosphate + NADP+ <=> L-Glutamyl 5-phosphate + NADPH + H+ (R03313, EC 1.2.1.41). Catalysed by glutamate-5-semialdehyde dehydrogenase: ACOJR9_10475.
3. L-Glutamate 5-semialdehyde <=> (S)-1-Pyrroline-5-carboxylate. L-Glutamate 5-semialdehyde <=> (S)-1-Pyrroline-5-carboxylate + H2O (R03314). Non-enzymatic.
4. (S)-1-Pyrroline-5-carboxylate <=> L-Proline. L-Proline + NADP+ <=> (S)-1-Pyrroline-5-carboxylate + NADPH + H+ (R01251, EC 1.5.1.2). Catalysed by pyrroline-5-carboxylate reductase: proC (ACOJR9_14815).

Phosphatidylethanolamine (PE) biosynthesis, PA => PS => PE (module M00093, complete in this genome)
1. Phosphatidate <=> CDP-diacylglycerol. CTP + Phosphatidate <=> Diphosphate + CDP-diacylglycerol (R01799, EC 2.7.7.41). Catalysed by phosphatidate cytidylyltransferase: ACOJR9_04815.
2. CDP-diacylglycerol <=> Phosphatidylserine. CDP-diacylglycerol + L-Serine <=> CMP + Phosphatidylserine (R01800, EC 2.7.8.8). Catalysed by CDP-diacylglycerol---serine O-phosphatidyltransferase: pssA (ACOJR9_12605).
3. Phosphatidylserine <=> Phosphatidylethanolamine. Phosphatidylserine <=> Phosphatidylethanolamine + CO2 (R02055, EC 4.1.1.65). Catalysed by phosphatidylserine decarboxylase: asd (ACOJR9_02220).

Arginine biosynthesis, ornithine => arginine (module M00844, complete in this genome)
1. Carbamoyl phosphate + L-Ornithine <=> L-Citrulline. Carbamoyl phosphate + L-Ornithine <=> Orthophosphate + L-Citrulline (R01398, EC 2.1.3.3). Catalysed by ornithine carbamoyltransferase: ACOJR9_02130.
2. L-Citrulline + L-Aspartate <=> N-(L-Arginino)succinate. ATP + L-Citrulline + L-Aspartate <=> AMP + Diphosphate + N-(L-Arginino)succinate (R01954, EC 6.3.4.5). Catalysed by argininosuccinate synthase: ACOJR9_02125.
3. N-(L-Arginino)succinate <=> L-Arginine + Fumarate. N-(L-Arginino)succinate <=> Fumarate + L-Arginine (R01086, EC 4.3.2.1). Catalysed by argininosuccinate lyase: argH (ACOJR9_02120).

Cysteine biosynthesis, serine => cysteine (module M00021, complete in this genome)
1. L-Serine <=> O-Acetyl-L-serine. L-Serine + Acetyl-CoA <=> O-Acetyl-L-serine + CoA (R00586, EC 2.3.1.30). Catalysed by serine O-acetyltransferase: cysE (ACOJR9_01335), cysE (ACOJR9_13240).
2. O-Acetyl-L-serine + Hydrogen sulfide <=> L-Cysteine. O-Acetyl-L-serine + Hydrogen sulfide <=> L-Cysteine + Acetate (R00897, EC 2.5.1.47). Catalysed by cysteine synthase: cysK (ACOJR9_10420).

Glutathione biosynthesis, glutamate => glutathione (module M00118, complete in this genome)
1. L-Glutamate <=> gamma-L-Glutamyl-L-cysteine. ATP + L-Glutamate + L-Cysteine <=> ADP + Orthophosphate + gamma-L-Glutamyl-L-cysteine (R00894, EC 6.3.2.2). Catalysed by glutamate---cysteine ligase: gshA (ACOJR9_05685).
2. gamma-L-Glutamyl-L-cysteine <=> Glutathione. ATP + gamma-L-Glutamyl-L-cysteine + Glycine <=> ADP + Orthophosphate + Glutathione (R00497, EC 6.3.2.3). Catalysed by glutathione synthase: gshB (ACOJR9_14780).

Phosphate acetyltransferase-acetate kinase pathway, acetyl-CoA => acetate (module M00579, complete in this genome)
1. Acetyl-CoA <=> Acetyl phosphate. Acetyl-CoA + Orthophosphate <=> CoA + Acetyl phosphate (R00230, EC 2.3.1.8). Catalysed by phosphate acetyltransferase: pta (ACOJR9_07230).
2. Acetyl phosphate <=> Acetate. ATP + Acetate <=> ADP + Acetyl phosphate (R00315, EC 2.7.2.1). Catalysed by acetate kinase: ACOJR9_07225.

Proline degradation, proline => glutamate (module M00970, complete in this genome)
1. L-Proline <=> (S)-1-Pyrroline-5-carboxylate. L-Proline + Quinone <=> (S)-1-Pyrroline-5-carboxylate + Hydroquinone (R01253, EC 1.5.5.2). Catalysed by RHH-type transcriptional regulator, proline utilization regulon repressor / proline dehydrogenase / delta 1-pyrroline-5-carboxylate dehydrogenase: putA (ACOJR9_03010).
2. (S)-1-Pyrroline-5-carboxylate <=> L-Glutamate 5-semialdehyde. L-Glutamate 5-semialdehyde <=> (S)-1-Pyrroline-5-carboxylate + H2O (R03314). Non-enzymatic.
3. L-Glutamate 5-semialdehyde <=> L-Glutamate. L-Glutamate 5-semialdehyde + NADP+ + H2O <=> L-Glutamate + NADPH + H+ (R13148, EC 1.2.1.88). Catalysed by RHH-type transcriptional regulator, proline utilization regulon repressor / proline dehydrogenase / delta 1-pyrroline-5-carboxylate dehydrogenase: putA.

UDP-GlcA/GalA biosynthesis, UDP-Glc => UDP-GlcA => UDP-GalA (module M00999, complete in this genome)
1. UDP-glucose <=> UDP-glucuronate. UDP-glucose + H2O + 2 NAD+ <=> UDP-glucuronate + 2 NADH + 2 H+ (R00286, EC 1.1.1.22). Catalysed by UDPglucose 6-dehydrogenase: ACOJR9_16510.
2. UDP-glucuronate <=> UDP-D-galacturonate (R01385, EC 5.1.3.6). Catalysed by UDP-glucuronate 4-epimerase: ACOJR9_13385.

UDP-ManNAcA biosynthesis, UDP-GlcNAc => UDP-ManNAcA (module M01014, complete in this genome)
1. UDP-N-acetyl-alpha-D-glucosamine <=> UDP-N-acetyl-D-mannosamine (R00420, EC 5.1.3.14). Catalysed by UDP-N-acetylglucosamine 2-epimerase (non-hydrolysing): wecB (ACOJR9_16630).
2. UDP-N-acetyl-D-mannosamine <=> UDP-N-acetyl-D-mannosaminouronate. UDP-N-acetyl-D-mannosamine + 2 NAD+ + H2O <=> UDP-N-acetyl-D-mannosaminouronate + 2 NADH + 2 H+ (R03317, EC 1.1.1.336). Catalysed by UDP-N-acetyl-D-mannosaminuronic acid dehydrogenase: wecC (ACOJR9_16625).

Reductive pentose phosphate cycle (Calvin cycle) (module M00165, partly present)
1. CO2 + D-Ribulose 1,5-bisphosphate <=> 3-Phospho-D-glycerate. Reaction R00024.
2. 3-Phospho-D-glycerate <=> 3-Phospho-D-glyceroyl phosphate. Reaction R01512 (ACOJR9_03930), as in step 7 of module M00001.
3. 3-Phospho-D-glyceroyl phosphate <=> D-Glyceraldehyde 3-phosphate. Reaction R01061 (ACOJR9_11600, gap), as in step 6 of module M00001.
4. D-Glyceraldehyde 3-phosphate <=> Glycerone phosphate. Reaction R01015 (tpiA), as in step 5 of module M00001.
5. D-Glyceraldehyde 3-phosphate + Glycerone phosphate <=> D-Fructose 1,6-bisphosphate. Reaction R01068 (ACOJR9_03935), as in step 4 of module M00001.
6. D-Fructose 1,6-bisphosphate <=> D-Fructose 6-phosphate. Reaction R00762 (ACOJR9_01405), as in step 8 of module M00003.
7. D-Fructose 6-phosphate + D-Glyceraldehyde 3-phosphate <=> D-Erythrose 4-phosphate + D-Xylulose 5-phosphate. Reaction R01067 (tkt), as in step 8 of module M00004.
8. D-Erythrose 4-phosphate + Glycerone phosphate <=> Sedoheptulose 1,7-bisphosphate. Sedoheptulose 1,7-bisphosphate <=> Glycerone phosphate + D-Erythrose 4-phosphate (R01829, EC 4.1.2.13). Catalysed by fructose-bisphosphate aldolase, class I: ACOJR9_03935.
9. From the product of step 7: D-Erythrose 4-phosphate + D-Fructose 6-phosphate <=> Sedoheptulose 7-phosphate + D-Glyceraldehyde 3-phosphate. Reaction R08575 (tal), as in step 7 of module M00004.
10. From the product of step 8: Sedoheptulose 1,7-bisphosphate <=> Sedoheptulose 7-phosphate. Reaction R01845.
11. Sedoheptulose 7-phosphate + D-Glyceraldehyde 3-phosphate <=> D-Ribose 5-phosphate + D-Xylulose 5-phosphate. Reaction R01641 (tkt), as in step 6 of module M00004.
12. D-Ribose 5-phosphate <=> D-Ribulose 5-phosphate. Reaction R01056 (rpiA), as in step 5 of module M00004.
13. From the product of step 11: D-Xylulose 5-phosphate <=> D-Ribulose 5-phosphate. Reaction R01529 (rpe), as in step 4 of module M00004.
14. D-Ribulose 5-phosphate <=> D-Ribulose 1,5-bisphosphate. ATP + D-Ribulose 5-phosphate <=> ADP + D-Ribulose 1,5-bisphosphate (R01523, EC 2.7.1.19). Catalysed by phosphoribulokinase: ACOJR9_18190.

Riboflavin biosynthesis, plants and bacteria, GTP => riboflavin/FMN/FAD (module M00125, partly present)
1. GTP <=> 2,5-Diamino-6-(5-phospho-D-ribosylamino)pyrimidin-4(3H)-one. GTP + 4 H2O <=> Formate + 2,5-Diamino-6-(5-phospho-D-ribosylamino)pyrimidin-4(3H)-one + 2 Orthophosphate (R00425, EC 3.5.4.25). Catalysed by GTP cyclohydrolase II: ribA (ACOJR9_01290); 3,4-dihydroxy 2-butanone 4-phosphate synthase / GTP cyclohydrolase II: ribBA (ACOJR9_12735).
2. 2,5-Diamino-6-(5-phospho-D-ribosylamino)pyrimidin-4(3H)-one <=> 5-Amino-6-(5'-phosphoribosylamino)uracil. 2,5-Diamino-6-(5-phospho-D-ribosylamino)pyrimidin-4(3H)-one + H2O <=> 5-Amino-6-(5'-phosphoribosylamino)uracil + Ammonia (R03459, EC 3.5.4.26). Catalysed by diaminohydroxyphosphoribosylaminopyrimidine deaminase / 5-amino-6-(5-phosphoribosylamino)uracil reductase: ribD (ACOJR9_12745).
3. 5-Amino-6-(5'-phosphoribosylamino)uracil <=> 5-Amino-6-(5'-phospho-D-ribitylamino)uracil. 5-Amino-6-(5'-phospho-D-ribitylamino)uracil + NADP+ <=> 5-Amino-6-(5'-phosphoribosylamino)uracil + NADPH + H+ (R03458, EC 1.1.1.193). Catalysed by diaminohydroxyphosphoribosylaminopyrimidine deaminase / 5-amino-6-(5-phosphoribosylamino)uracil reductase: ribD.
4. 5-Amino-6-(5'-phospho-D-ribitylamino)uracil <=> 5-Amino-6-(1-D-ribitylamino)uracil. 5-Amino-6-(5'-phospho-D-ribitylamino)uracil + H2O <=> 5-Amino-6-(1-D-ribitylamino)uracil + Orthophosphate (R07280, EC 3.1.3.104). Catalysed by FMN hydrolase / 5-amino-6-(5-phospho-D-ribitylamino)uracil phosphatase: ACOJR9_01340.
5. New starting compound: D-Ribulose 5-phosphate <=> L-3,4-Dihydroxybutan-2-one 4-phosphate. D-Ribulose 5-phosphate <=> L-3,4-Dihydroxybutan-2-one 4-phosphate + Formate (R07281, EC 4.1.99.12). Catalysed by 3,4-dihydroxy 2-butanone 4-phosphate synthase / GTP cyclohydrolase II: ribBA.
6. 5-Amino-6-(1-D-ribitylamino)uracil + L-3,4-Dihydroxybutan-2-one 4-phosphate <=> 6,7-Dimethyl-8-(D-ribityl)lumazine. 5-Amino-6-(1-D-ribitylamino)uracil + L-3,4-Dihydroxybutan-2-one 4-phosphate <=> 6,7-Dimethyl-8-(D-ribityl)lumazine + 2 H2O + Orthophosphate (R04457, EC 2.5.1.78). Catalysed by 6,7-dimethyl-8-ribityllumazine synthase: ribE (ACOJR9_12730).
7. 6,7-Dimethyl-8-(D-ribityl)lumazine <=> Riboflavin. 2 6,7-Dimethyl-8-(D-ribityl)lumazine <=> Riboflavin + 5-Amino-6-(1-D-ribitylamino)uracil (R00066, EC 2.5.1.9). Catalysed by riboflavin synthase: ACOJR9_12740.
8. Riboflavin <=> FMN. ATP + Riboflavin <=> ADP + FMN (R00549, EC 2.7.1.26). Catalysed by riboflavin kinase / FMN adenylyltransferase: ribF (ACOJR9_12960).
9. FMN <=> FAD. ATP + FMN <=> Diphosphate + FAD (R00161, EC 2.7.7.2). Catalysed by riboflavin kinase / FMN adenylyltransferase: ribF.

KDO2-lipid A biosynthesis, Raetz pathway, LpxL-LpxM type (module M00060, partly present)
1. UDP-N-acetyl-alpha-D-glucosamine <=> UDP-3-O-(3-hydroxytetradecanoyl)-N-acetylglucosamine. (3R)-3-Hydroxytetradecanoyl-[acyl-carrier protein] + UDP-N-acetyl-alpha-D-glucosamine <=> Acyl-carrier protein + UDP-3-O-(3-hydroxytetradecanoyl)-N-acetylglucosamine (R04567, EC 2.3.1.129). Catalysed by UDP-N-acetylglucosamine acyltransferase: lpxA (ACOJR9_04845).
2. UDP-3-O-(3-hydroxytetradecanoyl)-N-acetylglucosamine <=> UDP-3-O-(3-hydroxytetradecanoyl)-D-glucosamine. UDP-3-O-(3-hydroxytetradecanoyl)-N-acetylglucosamine + H2O <=> UDP-3-O-(3-hydroxytetradecanoyl)-D-glucosamine + Acetate (R04587, EC 3.5.1.108). Catalysed by UDP-3-O-[3-hydroxymyristoyl] N-acetylglucosamine deacetylase: lpxC (ACOJR9_14515).
3. UDP-3-O-(3-hydroxytetradecanoyl)-D-glucosamine <=> UDP-2,3-bis(3-hydroxytetradecanoyl)glucosamine. UDP-3-O-(3-hydroxytetradecanoyl)-D-glucosamine + (3R)-3-Hydroxytetradecanoyl-[acyl-carrier protein] <=> UDP-2,3-bis(3-hydroxytetradecanoyl)glucosamine + Acyl-carrier protein (R04550, EC 2.3.1.191). Catalysed by UDP-3-O-[3-hydroxymyristoyl] glucosamine N-acyltransferase: lpxD (ACOJR9_12760).
4. UDP-2,3-bis(3-hydroxytetradecanoyl)glucosamine <=> Lipid X. UDP-2,3-bis(3-hydroxytetradecanoyl)glucosamine + H2O <=> UMP + Lipid X (R04549, EC 3.6.1.54). Catalysed by UDP-2,3-diacylglucosamine hydrolase: lpxH (ACOJR9_12050).
5. UDP-2,3-bis(3-hydroxytetradecanoyl)glucosamine + Lipid X <=> Lipid A disaccharide. UDP-2,3-bis(3-hydroxytetradecanoyl)glucosamine + Lipid X <=> UDP + Lipid A disaccharide (R04606, EC 2.4.1.182). Catalysed by lipid-A-disaccharide synthase: lpxB (ACOJR9_04850).
6. Lipid A disaccharide <=> 2,3,2'3'-Tetrakis(3-hydroxytetradecanoyl)-D-glucosaminyl-1,6-beta-D-glucosamine 1,4'-bisphosphate. ATP + Lipid A disaccharide <=> ADP + 2,3,2'3'-Tetrakis(3-hydroxytetradecanoyl)-D-glucosaminyl-1,6-beta-D-glucosamine 1,4'-bisphosphate (R04657, EC 2.7.1.130). Catalysed by tetraacyldisaccharide 4'-kinase: lpxK (ACOJR9_09285).
7. 2,3,2'3'-Tetrakis(3-hydroxytetradecanoyl)-D-glucosaminyl-1,6-beta-D-glucosamine 1,4'-bisphosphate <=> 3-Deoxy-D-manno-octulosonyl-lipid IV(A). 2,3,2'3'-Tetrakis(3-hydroxytetradecanoyl)-D-glucosaminyl-1,6-beta-D-glucosamine 1,4'-bisphosphate + CMP-3-deoxy-D-manno-octulosonate <=> 3-Deoxy-D-manno-octulosonyl-lipid IV(A) + CMP (R04658, EC 2.4.99.12). Catalysed by 3-deoxy-D-manno-octulosonic-acid transferase: ACOJR9_01830.
8. 3-Deoxy-D-manno-octulosonyl-lipid IV(A) <=> KDO2-lipid IVA. 3-Deoxy-D-manno-octulosonyl-lipid IV(A) + CMP-3-deoxy-D-manno-octulosonate <=> KDO2-lipid IVA + CMP (R05074, EC 2.4.99.13). Catalysed by 3-deoxy-D-manno-octulosonic-acid transferase: ACOJR9_01830.
